One subsystem of SRR9206002.asm1 (Gibbons-Lab/2021_microbiome_course_data), a genome-scale metabolic model of an organism or community that the file does not name: 8 reactions and 5 genes.
The model file names no subsystems; reactions are grouped by the subsystem or pathway that their identifiers have in BiGG, VMH, KEGG or MetaCyc, so a group may be only a fragment of its pathway.

1. Cadaverine aminotranferase
   1,5-Diaminopentane + 2-Oxoglutarate -> L-Glutamate + H2O + H+ + Piperideine  (cytosol)

2. 5-aminopentanoate:2-oxoglutarate aminotransferase, EC 2.6.1.48
   5-Aminopentanoate + 2-Oxoglutarate <-> L-Glutamate + 5-Oxopentanoate  (cytosol)
   Genes: k141_25_100

3. Glutarate-semialdehyde:NAD+ oxidoreductase, EC 1.2.1.20
   H2O + NAD+ + 5-Oxopentanoate <-> Glutarate + 2 H+ + NADH  (cytosol)

4. Glutaryl-CoA synthetase, EC 6.2.1.6
   ATP + CoA + Glutarate -> ADP + Glutaryl-CoA mitochondria + Phosphate  (cytosol)
   Genes: k141_43_13

5. Glutaryl CoAdihydrolipoamide S succinyltransferase, EC 2.3.1.61
   S-Glutaryldihydrolipoamide + CoA <-> Dihydrolipoamide + Glutaryl-CoA mitochondria  (cytosol)
   Genes: k141_43_32 or k141_43_33

6. Piperideine dehydrogenase, EC 1.5.1
   2 H2O + NAD+ + Piperideine -> 5-Aminopentanoate + H+ + NADH  (cytosol)

7. Lysine racemase, EC 5.1.1.5, 5.1.1.9
   L-Lysine <-> D-Lysine  (cytosol)
   Genes: k141_15_221

8. 2 Oxoadipatelipoamde 2 oxidoreductase decarboxylating and acceptor succinylating, EC 1.2.4.2
   2 Oxoadipate + H+ + Lipoamide -> S-Glutaryldihydrolipoamide + CO2  (cytosol)
   Genes: k141_43_33

Subsystem: Lysine metabolism